1017.4 (emmamglass/PATHGENN): Pentose phosphate pathway
Organism: Capnocytophaga gingivalis
8 reactions and 9 genes.
The model file names no subsystems; reactions are grouped by the subsystem or pathway that their identifiers have in BiGG, VMH, KEGG or MetaCyc, so a group may be only a fragment of its pathway.
Gene identifiers with a prefix, such as sll:SLITO_v1c08020, appear to be sequence matches in KEGG and can belong to other species.

1. Phosphoglucomutase, EC 5.4.2.2, 5.4.2.7
   Ribose 1-phosphate <-> alpha-D-Ribose 5-phosphate  (cytosol)
   Genes: sll:SLITO_v1c08020 or cgh:CGC50_13185

2. Transketolase, EC 2.2.1.1
   D-Xylulose5-phosphate + alpha-D-Ribose 5-phosphate <-> Sedoheptulose7-phosphate + Glyceraldehyde3-phosphate  (cytosol)
   Genes: cgh:CGC50_02630 or cgh:CGC50_01920

3. D-Fructose 6-phosphate:D-glyceraldehyde-3-phosphate glycolaldehyde transferase, EC 2.2.1.1
   D-Xylulose5-phosphate + D-Erythrose4-phosphate <-> 6-O-phosphonato-beta-D-fructofuranose + Glyceraldehyde3-phosphate  (cytosol)
   Genes: cgh:CGC50_02630 or cgh:CGC50_01920

4. Transaldolase, EC 2.2.1.2
   Glyceraldehyde3-phosphate + Sedoheptulose7-phosphate <-> D-fructose-6-phosphate + D-Erythrose4-phosphate  (cytosol)
   Genes: cgh:CGC50_13130

5. 2-Deoxy-D-Ribose-5-Phosphate Acetaldehyde-Lyase (D-Glyceraldehyde-3-Phosphate-Forming), EC 4.1.2.4
   deoxyribose-5-phosphate <-> Acetaldehyde + Glyceraldehyde3-phosphate  (cytosol)
   Genes: cgh:CGC50_06495

6. 5-phosphoribose isomerase, EC 5.3.1.6
   ribose-5-phosphate <-> D-Ribulose5-phosphate  (cytosol)
   Genes: cgh:CGC50_00435

7. Erythrose-4-Phosphate Epimerase, EC 5.1.3.1
   D-Ribulose5-phosphate <-> D-Xylulose5-phosphate  (cytosol)
   Genes: cgh:CGC50_13155

8. 5-phosphoribose pyrophosphorylase, EC 2.7.6.1
   ATP + ribose-5-phosphate <-> AMP + H+ + PRPP  (cytosol)
   Genes: cgh:CGC50_07360

Genes: cgh:CGC50_02630, cgh:CGC50_01920, sll:SLITO_v1c08020, cgh:CGC50_13185, cgh:CGC50_13130, cgh:CGC50_00435, cgh:CGC50_07360, cgh:CGC50_13155, cgh:CGC50_06495